Base excision repair - Chlamydia trachomatis L2/434/Bu(f)
KEGG pathway ctlf03410
Organism: Chlamydia trachomatis L2/434/Bu(f) (Prokaryotes > Bacteria > Chlamydiota > Chlamydia)
Projected from a reference pathway through KEGG orthologs, so not all of it need apply to this organism.
Class: Genetic Information Processing > Replication and repair

## Genes
* CTLFINAL_00350: endonuclease III [K10773; EC 3.2.2.-, 4.2.99.18]
* CTLFINAL_04550: uracil-DNA glycosylase [K03648; EC 3.2.2.27]
* CTLFINAL_04645: endonuclease IV [K01151; EC 3.1.21.2]
* CTLFINAL_03685: single-stranded DNA exonuclease [K07462; EC 3.1.-.-]
* CTLFINAL_02115: NAD-dependent DNA ligase LigA [K01972; EC 6.5.1.2]
